One subsystem of iCN718 strain model 470.3352, a genome-scale metabolic model of Acinetobacter baumannii strain 470.3352: 15 reactions and 39 genes.

1. Butanol synthase, EC 1.1.1, 1.1.1.-
   Butanal C4H8O + H+ + NADH ⇌ 1-Butanol + NAD+  (cytosol)
   Genes: ABAYE0043 or ABAYE0109 or ABAYE0479 or ABAYE2589 or ABAYE2607 or ABAYE2613 or ABAYE2845 or ABAYE3187 or ABAYE3378

2. Aminobutyraldehyde dehydrogenase, EC 1.2.1.-, 1.2.1.19, 1.2.1.3
   4-Aminobutanal + H2O + NAD+ → 4-Aminobutanoate + 2 H+ + NADH  (cytosol)
   Genes: ABAYE1028 or ABAYE1460 or ABAYE2333 or ABAYE2837

3. 4-aminobutyrate transaminase, EC 2.6.1.19
   4-Aminobutanoate + 2-Oxoglutarate ⇌ L-Glutamate + Succinic semialdehyde  (cytosol)
   Genes: ABAYE0209

4. Succinate-semialdehyde dehydrogenase (NAD), EC 1.2.1.16, 1.2.1.24
   H2O + NAD+ + Succinic semialdehyde → 2 H+ + NADH + Succinate  (cytosol)
   Genes: gabD [ABAYE0210] or gabD [ABAYE2329] or gabD [ABAYE2958]

5. 3-oxoacid CoA-transferase (Succinyl-CoA: acetoacetate), EC 2.8.3.5
   Acetoacetate + Succinyl-CoA ⇌ Acetoacetyl-CoA + Succinate  (cytosol)
   Genes: ABAYE1913 and ABAYE1914

6. 3-hydroxyacyl-CoA dehydrogenase (acetoacetyl-CoA), EC 1.1.1.35
   Acetoacetyl-CoA + H+ + NADH ⇌ (S)-3-Hydroxybutanoyl-CoA + NAD+  (cytosol)
   Genes: ABAYE1411 or ABAYE2460 or ABAYE3470

7. 3-Hydroxybutanoyl-CoA:NADP+ oxidoreductase, EC 1.1.1.157, 1.1.1.35
   Acetoacetyl-CoA + H+ + NADPH ⇌ (S)-3-Hydroxybutanoyl-CoA + NADP+  (cytosol)
   Genes: ABAYE2306 or ABAYE2368

8. 3 hydroxyacyl CoA dehydratase  3 hydroxybutanoyl CoA
   (S)-3-Hydroxybutanoyl-CoA ⇌ (R)-3-Hydroxybutyryl-CoA  (cytosol)
   Genes: ABAYE0628 or ABAYE3470

9. Succinate-semialdehyde dehydrogenase (NADP), EC 1.2.1.16, 1.2.1.79
   H2O + NADP+ + Succinic semialdehyde → 2 H+ + NADPH + Succinate  (cytosol)
   Genes: gabD [ABAYE0210] or gabD [ABAYE2329] or gabD [ABAYE2958]

10. 3-HYDROXYBUTYRATE-DEHYDROGENASE-RXN, EC 1.1.1.30
   (R)-3-Hydroxybutanoate + NAD+ ⇌ Acetoacetate + H+ + NADH  (cytosol)
   Genes: ABAYE1909

11. R R  butanediol dehydrogenase, EC 1.1.1.4
   R R 2 3 Butanediol C4H10O2 + NAD+ ⇌ R Acetoin C4H8O2 + H+ + NADH  (cytosol)
   Genes: ABAYE1943

12. Acetoin dehydrogenase, EC 1.1.1.303
   R Acetoin C4H8O2 + NAD+ → Diacetyl C4H6O2 + H+ + NADH  (cytosol)
   Genes: ABAYE1944

13. Acetoin dehydrogenase
   R Acetoin C4H8O2 + NADP+ → Diacetyl C4H6O2 + H+ + NADPH  (cytosol)
   Genes: ABAYE1944

14. Malate decarboxylating oxidoreductase (decarboxylating), EC 1.1.1.83
   D-Malate + NAD+ → CO2 + NADH + Pyruvate  (cytosol)
   Genes: ABAYE2964

15. HMGL_2
   Hydroxymethylglutaryl CoA C27H39N7O20P3S → Acetoacetate + Acetyl-CoA + H+  (cytosol)
   Genes: ABAYE0482 or ABAYE0915 or ABAYE2065 or ABAYE2290 or ABAYE2304 or ABAYE2311 or ABAYE2369 or ABAYE2370 or ABAYE2852 or ABAYE3186 or ABAYE3470 or ABAYE3763 or ABAYE3764

Subsystem: Butanoate metabolism